Chlorocyclohexane and chlorobenzene degradation in [Clostridium] clostridioforme 2 (metagenomic species pangenome msp_0135)
Subsystem of Gut microbiome atlas model msp_0135, a genome-scale metabolic model of [Clostridium] clostridioforme 2 (metagenomic species pangenome msp_0135). It holds 5 reactions.
The model file names no subsystems; reactions are grouped by the subsystem or pathway that their identifiers have in BiGG, VMH, KEGG or MetaCyc, so a group may be only a fragment of its pathway.

1. Chloroacetic acid halidohydrolase, EC 3.8.1.2, 3.8.1.3
   H2O + Chloroacetic acid ⇌ H+ + Cl- + Glycolate  (cytosol)

2. 1,3,4,6-Tetrachloro-1,4-cyclohexadiene chlorohydrolase, EC 3.8.1.5
   H2O + 1,3,4,6-Tetrachloro-1,4-cyclohexadiene ⇌ H+ + Cl- + 2,4,5-Trichloro-2,5-cyclohexadiene-1-ol  (cytosol)

3. rxn03671, EC 3.8.1.5
   H2O + 2,4,5-Trichloro-2,5-cyclohexadiene-1-ol ⇌ H+ + Cl- + 2,5-Dichloro-2,5-cyclohexadiene-1,4-diol  (cytosol)

4. beta-hexachlorocyclohexane halidohydrolase, EC 3.8.1.5
   H2O + beta-BHC ⇌ H+ + Cl- + beta-2,3,4,5,6-Pentachlorocyclohexanol  (cytosol)

5. beta-2,3,4,5,6-Pentachlorocyclohexanol halidohydrolase, EC 3.8.1.5
   H2O + beta-2,3,4,5,6-Pentachlorocyclohexanol ⇌ H+ + Cl- + beta-2,3,5,6-Tetrachloro-1,4-cyclohexanediol  (cytosol)